A KEGG organism pathway
Organism: Frondihabitans sp. PAMC 28766 (Prokaryotes > Bacteria > Actinomycetota > Frondihabitans)
The steps and any description are KEGG's general ones. This genome's genes are matched to them by orthology.

Reactions:
- Hydrogen sulfide => L-Cysteine. O-Acetyl-L-serine + Hydrogen sulfide <=> L-Cysteine + Acetate (R00897, EC 2.5.1.47). Catalysed by cysteine synthase: AX769_16200.

Other genes on the map:
- AX769_13590: DoxX family protein [K16937; EC 1.8.5.2]

This pathway is Sulfur cycle - Frondihabitans sp. PAMC 28766.
KEGG pathway frp01320
Class: Pathway map

Modules complete in this genome:
- Cysteine biosynthesis, serine => cysteine (M00021)
